# C5-Branched dibasic acid metabolism - Pseudomonas syringae CC1557
KEGG pathway psyr00660
Organism: Pseudomonas syringae CC1557 (Prokaryotes > Bacteria > other Gammaproteobacteria > Pseudomonas)
Derived from the reference map by orthology, which does not show that the pathway is active here.
Class: Metabolism > Carbohydrate metabolism

[Isoleucine biosynthesis, pyruvate => 2-oxobutanoate (module M00535, partly present)]
Step 1: Pyruvate => (R)-2-Methylmalate. Reaction R07399. No gene is listed for this step.
Step 2: (R)-2-Methylmalate <=> 2-Methylmaleate. (R)-2-Methylmalate <=> 2-Methylmaleate + H2O (R03896, EC 4.2.1.35). Catalysed by 3-isopropylmalate/(R)-2-methylmalate dehydratase large subunit: N018_09245; 3-isopropylmalate/(R)-2-methylmalate dehydratase small subunit: N018_09250.
Step 3: 2-Methylmaleate <=> D-erythro-3-Methylmalate. 2-Methylmaleate + H2O <=> D-erythro-3-Methylmalate (R03898, EC 4.2.1.35). Catalysed by 3-isopropylmalate/(R)-2-methylmalate dehydratase large subunit: N018_09245; 3-isopropylmalate/(R)-2-methylmalate dehydratase small subunit: N018_09250.
Step 4: D-erythro-3-Methylmalate <=> 2-Oxobutanoate. 2-Oxobutanoate + CO2 + NADH + H+ <=> D-erythro-3-Methylmalate + NAD+ (R00994, EC 1.1.1.85). Catalysed by 3-isopropylmalate dehydrogenase: N018_09255.

[Further reactions]
Pyruvate => (S)-2-Acetolactate. (S)-2-Acetolactate + CO2 <=> 2 Pyruvate (R00226, EC 2.2.1.6). Catalysed by acetolactate synthase I/II/III large subunit: N018_21460, N018_13915; acetolactate synthase I/III small subunit: N018_21455.
Itaconate <=> Itaconyl-CoA. ATP + Itaconate + CoA <=> ADP + Orthophosphate + Itaconyl-CoA (R02404, EC 6.2.1.5). Catalysed by succinyl-CoA synthetase alpha subunit: N018_09395; succinyl-CoA synthetase beta subunit: sucC (N018_09390).
